A KEGG organism pathway
Organism: Cutibacterium acnes KPA171202 (Prokaryotes > Bacteria > Actinomycetota > Cutibacterium)
Projected from a reference pathway through KEGG orthologs, so not all of it need apply to this organism.

[Genes]
  PPA0778: 30S ribosomal protein S1 [K02945]
  PPA1521: 30S ribosomal protein S2 [K02967]
  PPA1857: 30S ribosomal protein S3 [K02982]
  PPA1827: 30S ribosomal protein S4 [K02986]
  PPA1844: 30S ribosomal protein S5 [K02988]
  PPA2230: 30S ribosomal protein S6 [K02990]
  PPA1876: 30S ribosomal protein S7 [K02992]
  PPA1848: 30S ribosomal protein S8 [K02994]
  PPA1802: 30S ribosomal protein S9 [K02996]
  PPA1865: 30S ribosomal protein S10 [K02946]
  PPA1828: 30S ribosomal protein S11 [K02948]
  PPA1878: 30S ribosomal protein S12 [K02950]
  PPA1829: 30S ribosomal protein S13 [K02952]
  PPA1849: 30S ribosomal protein S14 [K02954]
  PPA2161: 30S ribosomal protein S14-2 [K02954]
  PPA1472: 30S ribosomal protein S15 [K02956]
  PPA1443: 30S ribosomal protein S16 [K02959]
  PPA1853: 30S ribosomal protein S17 [K02961]
  PPA2228: 30S ribosomal protein S18-1 [K02963]
  PPA1859: 30S ribosomal protein S19 [K02965]
  PPA0898: 30S ribosomal protein S20 [K02968]
  PPA1889: 50S ribosomal protein L1 [K02863]
  PPA1860: 50S ribosomal protein L2 [K02886]
  PPA1863: 50S ribosomal protein L3 [K02906]
  PPA1862: 50S ribosomal protein L4 [K02926]
  PPA1850: 50S ribosomal protein L5 [K02931]
  PPA1846: 50S ribosomal protein L6 [K02933]
  PPA1885: 50S ribosomal protein L7/L12 [K02935]
  PPA2227: 50S ribosomal protein L9 [K02939]
  PPA1887: 50S ribosomal protein L10 [K02864]
  PPA1890: 50S ribosomal protein L11 [K02867]
  PPA1803: 50S ribosomal protein L13 [K02871]
  PPA1852: 50S ribosomal protein L14 [K02874]
  PPA1842: 50S ribosomal protein L15 [K02876]
  PPA1856: 50S ribosomal protein L16 [K02878]
  PPA1825: 50S ribosomal protein L17 [K02879]
  PPA1845: 50S ribosomal protein L18 [K02881]
  PPA1435: 50S ribosomal protein L19 [K02884]
  PPA1412: 50S ribosomal protein L20 [K02887]
  PPA0827: 50S ribosomal protein L21 [K02888]
  PPA1858: 50S ribosomal protein L22 [K02890]
  PPA1861: 50S ribosomal protein L23 [K02892]
  PPA1851: 50S ribosomal protein L24 [K02895]
  PPA0535: ribosomal L25P family protein [K02897]
  PPA0829: 50S ribosomal protein L27 [K02899]
  PPA2158: 50S ribosomal protein L28 [K02902]
  PPA1855: 50S ribosomal protein L29 [K02904]
  PPA1843: 50S ribosomal protein L30 [K02907]
  PPA2157: 50S ribosomal protein L31 type B [K02909]
  PPA1253: 50S ribosomal protein L31 [K02909]
  PPA2162: 50S ribosomal protein L32-2 [K02911]
  PPA1897: 50S ribosomal protein L33 type 2 [K02913]
  PPA2160: 50S ribosomal protein L33 type 1 [K02913]
  PPA2353: 50S ribosomal protein L34 [K02914]
  PPA1413: 50S ribosomal protein L35 [K02916]
  PPA1831: 50S ribosomal protein L36 [K02919]
  PPA2417: 16SrRNA [K01977]
  PPA2436: 16SrRNA [K01977]
  PPA2444: 16SrRNA [K01977]
  PPA2418: 23SrRNA [K01980]
  PPA2443: 23SrRNA [K01980]
  PPA2435: 23SrRNA [K01980]
  PPA2419: 5SrRNA [K01985]
  PPA2442: 5SrRNA [K01985]
  PPA2434: 5SrRNA [K01985]

Name of this pathway: Ribosome - Cutibacterium acnes KPA171202
KEGG pathway pac03010
Class: Genetic Information Processing > Translation
